A KEGG organism pathway
Organism: Candidatus Arthromitus sp. SFB-mouse-Japan (Prokaryotes > Bacteria > Clostridia > Neoarthromitus) (part 3 of 3)
Projected from a reference pathway through KEGG orthologs, so not all of it need apply to this organism.

Further reactions
* L-Serine <=> 5,10-Methylenetetrahydromethanopterin. L-Serine + 5,6,7,8-Tetrahydromethanopterin <=> 5,10-Methylenetetrahydromethanopterin + Glycine + H2O (R09099, EC 2.1.2.1). Catalysed by glycine hydroxymethyltransferase: glyA.
* Chitobiose <=> N-Acetyl-D-glucosamine. Chitobiose + H2O <=> 2 N-Acetyl-D-glucosamine (R00022, EC 3.2.1.52). Catalysed by beta-N-acetylhexosaminidase: SFBM_0558.
* alpha-D-Ribose 1-phosphate <=> D-Ribose 5-phosphate (R01057, EC 5.4.2.2, 5.4.2.7). Catalysed by phosphoglucomutase: SFBM_0925; phosphopentomutase: SFBM_1126.
* UMP <=> Uracil. UMP + Diphosphate <=> Uracil + 5-Phospho-alpha-D-ribose 1-diphosphate (R00966, EC 2.4.2.9). Catalysed by uracil phosphoribosyltransferase: SFBM_1278; pyrimidine operon attenuation protein / uracil phosphoribosyltransferase: pyrR (SFBM_0779).
* Thiamin diphosphate <=> Thiamin monophosphate. Thiamin diphosphate + H2O <=> Thiamin monophosphate + Orthophosphate (R00615, EC 3.6.1.-). Catalysed by ribosome biogenesis GTPase / thiamine phosphate phosphatase: SFBM_0606.
* Thiamin diphosphate <=> Thiamin triphosphate. Thiamin diphosphate + ADP <=> Thiamin triphosphate + AMP (R11319, EC 2.7.4.3). Catalysed by adenylate kinase: SFBM_1375.
* 1-Phosphatidyl-D-myo-inositol <=> Inositol 1-phosphate. 1-Phosphatidyl-D-myo-inositol + H2O <=> Inositol 1-phosphate + 1,2-Diacyl-sn-glycerol (R03332, EC 3.1.4.3, 4.6.1.13). Catalysed by phospholipase C: SFBM_0315; 1-phosphatidylinositol phosphodiesterase: SFBM_0755.
* meso-2,6-Diaminoheptanedioate <=> UDP-N-acetylmuramoyl-L-alanyl-gamma-D-glutamyl-meso-2,6-diaminopimelate. ATP + UDP-N-acetylmuramoyl-L-alanyl-D-glutamate + meso-2,6-Diaminoheptanedioate <=> ADP + Orthophosphate + UDP-N-acetylmuramoyl-L-alanyl-gamma-D-glutamyl-meso-2,6-diaminopimelate (R02788, EC 6.3.2.13). Catalysed by UDP-N-acetylmuramoyl-L-alanyl-D-glutamate--2,6-diaminopimelate ligase: SFBM_0899.
* UDP-N-acetylmuramoyl-L-alanyl-gamma-D-glutamyl-meso-2,6-diaminopimelate <=> UDP-N-acetylmuramoyl-L-alanyl-D-glutamyl-6-carboxy-L-lysyl-D-alanyl-D-alanine. ATP + UDP-N-acetylmuramoyl-L-alanyl-gamma-D-glutamyl-meso-2,6-diaminopimelate + D-Alanyl-D-alanine <=> ADP + Orthophosphate + UDP-N-acetylmuramoyl-L-alanyl-D-glutamyl-6-carboxy-L-lysyl-D-alanyl-D-alanine (R04617, EC 6.3.2.10). Catalysed by UDP-N-acetylmuramoyl-tripeptide--D-alanyl-D-alanine ligase: SFBM_0898.
* UDP-N-acetylmuramoyl-L-alanyl-D-glutamyl-6-carboxy-L-lysyl-D-alanyl-D-alanine <=> Undecaprenyl-diphospho-N-acetylmuramoyl-L-alanyl-D-glutamyl-meso-2,6-diaminopimeloyl-D-alanyl-D-alanine. UDP-N-acetylmuramoyl-L-alanyl-D-glutamyl-6-carboxy-L-lysyl-D-alanyl-D-alanine + di-trans,poly-cis-Undecaprenyl phosphate <=> UMP + Undecaprenyl-diphospho-N-acetylmuramoyl-L-alanyl-D-glutamyl-meso-2,6-diaminopimeloyl-D-alanyl-D-alanine (R05630, EC 2.7.8.13). Catalysed by phospho-N-acetylmuramoyl-pentapeptide-transferase: SFBM_0897.
* Undecaprenyl-diphospho-N-acetylmuramoyl-L-alanyl-D-glutamyl-meso-2,6-diaminopimeloyl-D-alanyl-D-alanine <=> Undecaprenyl-diphospho-N-acetylmuramoyl-(N-acetylglucosamine)-L-alanyl-D-glutamyl-meso-2,6-diaminopimeloyl-D-alanyl-D-alanine. Undecaprenyl-diphospho-N-acetylmuramoyl-L-alanyl-D-glutamyl-meso-2,6-diaminopimeloyl-D-alanyl-D-alanine + UDP-N-acetyl-alpha-D-glucosamine <=> Undecaprenyl-diphospho-N-acetylmuramoyl-(N-acetylglucosamine)-L-alanyl-D-glutamyl-meso-2,6-diaminopimeloyl-D-alanyl-D-alanine + UDP (R05032, EC 2.4.1.227). Catalysed by UDP-N-acetylglucosamine--N-acetylmuramyl-(pentapeptide) pyrophosphoryl-undecaprenol N-acetylglucosamine transferase: murG (SFBM_0505).
* Sucrose <=> D-Glucose + D-Fructose. Sucrose + H2O <=> D-Fructose + D-Glucose (R00801, EC 3.2.1.20). Catalysed by alpha-glucosidase: SFBM_0797.
* D-Glucuronolactone <=> D-Glucarate. D-Glucuronolactone + NAD+ + 2 H2O <=> D-Glucarate + NADH + H+ (R02957, EC 1.2.1.3). Catalysed by aldehyde dehydrogenase (NAD+): SFBM_0225.
* L-Xylulose <=> L-Xylulose 1-phosphate. ATP + L-Xylulose <=> ADP + L-Xylulose 1-phosphate (R01902, EC 2.7.1.5). Catalysed by rhamnulokinase: SFBM_0454.
* Indole-3-acetaldehyde <=> Indole-3-acetate. Indole-3-acetaldehyde + NAD+ + H2O <=> Indole-3-acetate + NADH + H+ (R02678, EC 1.2.1.3). Catalysed by aldehyde dehydrogenase (NAD+): SFBM_0225.
* Formylanthranilate <=> Anthranilate. Formylanthranilate + H2O <=> Formate + Anthranilate (R00988, EC 3.5.1.9). Catalysed by arylformamidase: SFBM_0397.
* 3-Hydroxyanthranilate <=> Cinnavalininate. 2 3-Hydroxyanthranilate + 4 Oxygen <=> Cinnavalininate + 2 Superoxide + 2 Hydrogen peroxide + 2 H+ (R02670, EC 1.11.1.6). Catalysed by catalase: katA (SFBM_1159).
* Nicotinate D-ribonucleotide <=> Nicotinate. Nicotinate D-ribonucleotide + Diphosphate + ADP + Orthophosphate <=> Nicotinate + 5-Phospho-alpha-D-ribose 1-diphosphate + ATP + H2O + H+ (R01724, EC 6.3.4.21). Catalysed by nicotinate phosphoribosyltransferase: pncB (SFBM_0543).
* Nicotinate D-ribonucleoside <=> Nicotinate. Nicotinate D-ribonucleoside + Orthophosphate <=> Nicotinate + alpha-D-Ribose 1-phosphate + H+ (R02295, EC 2.4.2.1). Catalysed by purine-nucleoside phosphorylase: deoD.
* NAD+ <=> NADP+. ATP + NAD+ <=> ADP + NADP+ (R00104, EC 2.7.1.23). Catalysed by NAD+ kinase: SFBM_0657.
* dGDP <=> dGTP. dGTP + Pyruvate <=> dGDP + Phosphoenolpyruvate (R01858, EC 2.7.1.40). Catalysed by pyruvate kinase: pyK.
* dGDP <=> dGMP. ATP + dGMP <=> ADP + dGDP (R02090, EC 2.7.4.8). Catalysed by guanylate kinase: SFBM_0596.
* L-Alanine <=> D-Alanine (R00401, EC 5.1.1.1). Catalysed by alanine racemase: SFBM_0063, SFBM_0218.
* Thymine <=> Thymidine. Thymidine + Orthophosphate <=> Thymine + 2-Deoxy-D-ribose 1-phosphate (R01570, EC 2.4.2.2). Catalysed by pyrimidine-nucleoside phosphorylase: SFBM_1125.
* Thymidine <=> dTMP. ATP + Thymidine <=> ADP + dTMP (R01567, EC 2.7.1.21). Catalysed by thymidine kinase: tdk (SFBM_1283).
* Biotin <=> Biotinyl-5'-AMP. ATP + Biotin <=> Diphosphate + Biotinyl-5'-AMP (R01074, EC 6.3.4.15). Catalysed by BirA family transcriptional regulator, biotin operon repressor / biotin---[acetyl-CoA-carboxylase] ligase: SFBM_1224.
* Biotinyl-5'-AMP <=> Holo-[carboxylase]. Biotinyl-5'-AMP + Apo-[carboxylase] <=> AMP + Holo-[carboxylase] (R05145, EC 6.3.4.15). Catalysed by BirA family transcriptional regulator, biotin operon repressor / biotin---[acetyl-CoA-carboxylase] ligase: SFBM_1224.
* Maltose <=> D-Glucose. Maltose + H2O <=> 2 D-Glucose (R00028, EC 3.2.1.20). Catalysed by alpha-glucosidase: SFBM_0797.
* Tetrahydrobiopterin <=> 7,8-Dihydrobiopterin. Tetrahydrobiopterin + NADP+ <=> 7,8-Dihydrobiopterin + NADPH + H+ (R11765, EC 1.5.1.3). Catalysed by dihydrofolate reductase: SFBM_0452.
* N-Acetylneuraminate <=> N-Acetyl-D-mannosamine. N-Acetylneuraminate <=> N-Acetyl-D-mannosamine + Pyruvate (R01811, EC 4.1.3.3). Catalysed by N-acetylneuraminate lyase: nanA (SFBM_0285).
* Propanoate <=> Propanoyl phosphate. ATP + Propanoate <=> ADP + Propanoyl phosphate (R01353, EC 2.7.2.1). Catalysed by acetate kinase: ackA.
* D-Tagatose 6-phosphate <=> D-Tagatose 1,6-bisphosphate. D-Tagatose 6-phosphate + ATP <=> D-Tagatose 1,6-bisphosphate + ADP (R03236, EC 2.7.1.11). Catalysed by 6-phosphofructokinase 1: pfkA; ATP-dependent phosphofructokinase / diphosphate-dependent phosphofructokinase: SFBM_1234.
* D-Tagatose 6-phosphate <=> D-Tagatose 1,6-bisphosphate. CTP + D-Tagatose 6-phosphate <=> CDP + D-Tagatose 1,6-bisphosphate (R03237, EC 2.7.1.11). Catalysed by 6-phosphofructokinase 1: pfkA.
* D-Tagatose 6-phosphate <=> D-Tagatose 1,6-bisphosphate. UTP + D-Tagatose 6-phosphate <=> UDP + D-Tagatose 1,6-bisphosphate (R03238, EC 2.7.1.11). Catalysed by 6-phosphofructokinase 1: pfkA.
* D-Tagatose 6-phosphate <=> D-Tagatose 1,6-bisphosphate. ITP + D-Tagatose 6-phosphate <=> IDP + D-Tagatose 1,6-bisphosphate (R03239, EC 2.7.1.11). Catalysed by 6-phosphofructokinase 1: pfkA.
* 4-Aminobutyraldehyde <=> 4-Aminobutanoate. 4-Aminobutyraldehyde + NADP+ + H2O <=> 4-Aminobutanoate + NADPH + H+ (R01986, EC 1.2.1.3). Catalysed by aldehyde dehydrogenase (NAD+): SFBM_0225.
* 4-Aminobutyraldehyde <=> 4-Aminobutanoate. 4-Aminobutyraldehyde + NAD+ + H2O <=> 4-Aminobutanoate + NADH + H+ (R02549, EC 1.2.1.3). Catalysed by aldehyde dehydrogenase (NAD+): SFBM_0225.
* 5-Hydroxy-N-formylkynurenine <=> 5-Hydroxykynurenine. 5-Hydroxy-N-formylkynurenine + H2O <=> 5-Hydroxykynurenine + Formate (R04911, EC 3.5.1.9). Catalysed by arylformamidase: SFBM_0397.
* 3,4-Dihydroxymandelaldehyde <=> 3,4-Dihydroxyphenylethyleneglycol. 3,4-Dihydroxyphenylethyleneglycol + NAD+ <=> 3,4-Dihydroxymandelaldehyde + NADH + H+ (R04880, EC 1.1.1.1). Catalysed by acetaldehyde dehydrogenase / alcohol dehydrogenase: SFBM_1344.
* Creatinine <=> N-Methylhydantoin. Creatinine + H2O <=> N-Methylhydantoin + Ammonia (R02922, EC 3.5.4.21). Catalysed by cytosine/creatinine deaminase: SFBM_1249.
* 3'-Phosphoadenylyl sulfate <=> Adenylyl sulfate. 3'-Phosphoadenylyl sulfate + H2O <=> Adenylyl sulfate + Orthophosphate (R00508, EC 3.1.3.7). Catalysed by bifunctional oligoribonuclease and PAP phosphatase NrnA: SFBM_0732.
* Lactose <=> alpha-D-Glucose + D-Galactose. Lactose + H2O <=> alpha-D-Glucose + D-Galactose (R01678, EC 3.2.1.23). Catalysed by beta-galactosidase: SFBM_0186.
* sn-Glycerol 3-phosphate <=> Glycerone phosphate. sn-Glycerol 3-phosphate + NAD+ <=> Glycerone phosphate + NADH + H+ (R00842, EC 1.1.1.94). Catalysed by glycerol-3-phosphate dehydrogenase (NAD(P)+): SFBM_0810.
* sn-Glycerol 3-phosphate <=> Glycerone phosphate. sn-Glycerol 3-phosphate + NADP+ <=> Glycerone phosphate + NADPH + H+ (R00844, EC 1.1.1.94). Catalysed by glycerol-3-phosphate dehydrogenase (NAD(P)+): SFBM_0810.
* 1,2-Diacyl-sn-glycerol <=> Phosphatidate. ATP + 1,2-Diacyl-sn-glycerol <=> ADP + Phosphatidate (R02240, EC 2.7.1.107). Catalysed by diacylglycerol kinase (ATP): SFBM_0528.
* 1,2-Diacyl-sn-glycerol <=> 3-D-Glucosyl-1,2-diacylglycerol. UDP-glucose + 1,2-Diacyl-sn-glycerol <=> UDP + 3-D-Glucosyl-1,2-diacylglycerol (R02689, EC 2.4.1.315). Catalysed by processive 1,2-diacylglycerol beta-glucosyltransferase: SFBM_1287.
* 3-D-Glucosyl-1,2-diacylglycerol <=> Diglucosyldiacylglycerol. 3-D-Glucosyl-1,2-diacylglycerol + UDP-glucose <=> Diglucosyldiacylglycerol + UDP (R04377, EC 2.4.1.315). Catalysed by processive 1,2-diacylglycerol beta-glucosyltransferase: SFBM_1287.
* N-Acetyl-D-glucosamine 6-phosphate <=> D-Glucosamine 6-phosphate. N-Acetyl-D-glucosamine 6-phosphate + H2O <=> D-Glucosamine 6-phosphate + Acetate (R02059, EC 3.5.1.25). Catalysed by N-acetylglucosamine-6-phosphate deacetylase: nagA (SFBM_1270).
* N-Acetyl-D-glucosamine 6-phosphate <=> N-Acetyl-D-mannosamine 6-phosphate (R02087, EC 5.1.3.9). Catalysed by N-acylglucosamine-6-phosphate 2-epimerase: SFBM_0273, nanE (SFBM_0284).
* CDP-diacylglycerol + Phosphatidylglycerol <=> Cardiolipin. Phosphatidylglycerol + CDP-diacylglycerol <=> Cardiolipin + CMP (R02030, EC 2.7.8.41). Catalysed by cardiolipin synthase (CMP-forming): SFBM_0742.
* Cardiolipin <=> Phosphatidylglycerol. 2 Phosphatidylglycerol <=> Cardiolipin + Glycerol (R07390, EC 2.7.8.-). Catalysed by cardiolipin synthase A/B: SFBM_0183, SFBM_0714.
* D-Glucose 6-phosphate <=> D-Glucose. ATP + D-Glucose <=> ADP + D-Glucose 6-phosphate (R00299, EC 2.7.1.2). Catalysed by glucokinase: SFBM_0287, SFBM_0785.
* D-Glucose 6-phosphate <=> D-Fructose 6-phosphate (R00771, EC 5.3.1.9). Catalysed by glucose-6-phosphate isomerase: pgi.
* Lactosylceramide <=> Glucosylceramide. Lactosylceramide + H2O <=> Glucosylceramide + D-Galactose (R03355, EC 3.2.1.23). Catalysed by beta-galactosidase: SFBM_0186.
* Cys-Gly <=> Glycine + L-Cysteine. Cys-Gly + H2O <=> L-Cysteine + Glycine (R00899, EC 3.4.11.1, 3.4.13.-). Catalysed by leucyl aminopeptidase: SFBM_1459; dipeptidase D: SFBM_0258.
* R-S-Cysteinylglycine <=> S-Substituted L-cysteine. R-S-Cysteinylglycine + H2O <=> S-Substituted L-cysteine + Glycine (R04951, EC 3.4.11.1, 3.4.13.-). Catalysed by leucyl aminopeptidase: SFBM_1459; dipeptidase D: SFBM_0258.
* L-Asparagine <=> L-Aspartate. ATP + L-Aspartate + L-Glutamine + H2O <=> AMP + Diphosphate + L-Asparagine + L-Glutamate (R00578, EC 6.3.5.4). Catalysed by asparagine synthase (glutamine-hydrolysing): SFBM_0081.
* ITP <=> IMP. ITP + H2O <=> IMP + Diphosphate (R00720, EC 3.6.1.66). Catalysed by XTP/dITP diphosphohydrolase: SFBM_0394.
* Ethanol <=> Acetaldehyde. Ethanol + NAD+ <=> Acetaldehyde + NADH + H+ (R00754, EC 1.1.1.1). Catalysed by acetaldehyde dehydrogenase / alcohol dehydrogenase: SFBM_1344.
* D-Ribose <=> D-Ribose 5-phosphate. ATP + D-Ribose <=> ADP + D-Ribose 5-phosphate (R01051, EC 2.7.1.15). Catalysed by ribokinase: SFBM_0687.
* ADP-ribose <=> D-Ribose 5-phosphate. ADP-ribose + H2O <=> AMP + D-Ribose 5-phosphate (R01054, EC 3.6.1.13, 3.6.1.-). Catalysed by ADP-ribose diphosphatase: SFBM_1128.
* Butanal <=> Butanoyl-CoA. Butanal + CoA + NAD+ <=> Butanoyl-CoA + NADH + H+ (R01172, EC 1.2.1.10). Catalysed by acetaldehyde dehydrogenase / alcohol dehydrogenase: SFBM_1344.
* Acyl-[acyl-carrier protein] <=> trans-2,3-Dehydroacyl-[acyl-carrier protein]. Acyl-[acyl-carrier protein] + NADP+ <=> trans-2,3-Dehydroacyl-[acyl-carrier protein] + NADPH + H+ (R01404, EC 1.3.1.10). Catalysed by enoyl-[acyl-carrier protein] reductase I: SFBM_1299.
* 5-Methylcytosine <=> Thymine. 5-Methylcytosine + H2O <=> Thymine + Ammonia (R01411, EC 3.5.4.1). Catalysed by cytosine/creatinine deaminase: SFBM_1249.
* Cob(I)alamin <=> Cobamide coenzyme. ATP + Cob(I)alamin <=> Triphosphate + Cobamide coenzyme (R01492, EC 2.5.1.17). Catalysed by cob(I)alamin adenosyltransferase: SFBM_1054.
* (R)-S-Lactoylglutathione <=> (R)-Lactate. (R)-S-Lactoylglutathione + H2O <=> Glutathione + (R)-Lactate (R01736, EC 3.1.2.6). Catalysed by hydroxyacylglutathione hydrolase: SFBM_0857.
* Imidazole-4-acetaldehyde <=> Imidazole-4-acetate. Imidazole-4-acetaldehyde + NAD+ + H2O <=> Imidazole-4-acetate + NADH + H+ (R04065, EC 1.2.1.3). Catalysed by aldehyde dehydrogenase (NAD+): SFBM_0225.
* D-Mannitol 1-phosphate <=> D-Fructose 6-phosphate. D-Mannitol 1-phosphate + NAD+ <=> D-Fructose 6-phosphate + NADH + H+ (R00758, EC 1.1.1.17). Catalysed by mannitol-1-phosphate 5-dehydrogenase: SFBM_0211.
* (S)-Lactaldehyde <=> Methylglyoxal. (S)-Lactaldehyde + NADP+ <=> Methylglyoxal + NADPH + H+ (R02260, EC 1.1.1.283). Catalysed by methylglyoxal/glyoxal reductase: SFBM_0648.
* Nicotinamide-beta-riboside <=> Nicotinamide. Nicotinamide-beta-riboside + Orthophosphate <=> Nicotinamide + alpha-D-Ribose 1-phosphate (R02294, EC 2.4.2.1). Catalysed by purine-nucleoside phosphorylase: deoD.
* Nicotinamide D-ribonucleotide <=> NAD+. ATP + Nicotinamide D-ribonucleotide <=> Diphosphate + NAD+ (R00137, EC 2.7.7.18). Catalysed by nicotinate-nucleotide adenylyltransferase: SFBM_0426.
* L-Rhamnulose <=> L-Rhamnulose 1-phosphate. ATP + L-Rhamnulose <=> ADP + L-Rhamnulose 1-phosphate (R03014, EC 2.7.1.5). Catalysed by rhamnulokinase: SFBM_0454.
* Deoxycytidine <=> Deoxyuridine. Deoxycytidine + H2O <=> Deoxyuridine + Ammonia (R02485, EC 3.5.4.5). Catalysed by cytidine deaminase: cdd.
* Deoxyuridine <=> dUMP. ATP + Deoxyuridine <=> ADP + dUMP (R02099, EC 2.7.1.21). Catalysed by thymidine kinase: tdk.
* Deoxyuridine <=> Uracil. Deoxyuridine + Orthophosphate <=> Uracil + 2-Deoxy-D-ribose 1-phosphate (R02484, EC 2.4.2.2, 2.4.2.1). Catalysed by pyrimidine-nucleoside phosphorylase: SFBM_1125; purine-nucleoside phosphorylase: deoD.
* Mannitol <=> D-Mannitol 1-phosphate. Protein N(pi)-phospho-L-histidine + Mannitol <=> Protein histidine + D-Mannitol 1-phosphate (R02704, EC 2.7.1.197). Catalysed by mannitol PTS system EIICBA or EIICB component: SFBM_0209.
* beta-D-Fructose 6-phosphate <=> alpha-D-Glucose 6-phosphate. alpha-D-Glucose 6-phosphate <=> beta-D-Fructose 6-phosphate (R02740, EC 5.3.1.9). Catalysed by glucose-6-phosphate isomerase: pgi.
* 2-Deoxy-D-ribose 1-phosphate <=> 2-Deoxy-D-ribose 5-phosphate (R02749, EC 5.4.2.7). Catalysed by phosphopentomutase: SFBM_1126.
* 2-Deoxy-D-ribose 5-phosphate <=> D-Glyceraldehyde 3-phosphate. 2-Deoxy-D-ribose 5-phosphate <=> D-Glyceraldehyde 3-phosphate + Acetaldehyde (R01066, EC 4.1.2.4). Catalysed by deoxyribose-phosphate aldolase: SFBM_0663.
* 2-Deoxy-D-ribose 5-phosphate <=> Deoxyribose. 2-Deoxy-D-ribose 5-phosphate + ADP <=> Deoxyribose + ATP (R02750, EC 2.7.1.15). Catalysed by ribokinase: SFBM_0687.
* 3-Oxoacyl-[acyl-carrier protein] <=> (3R)-3-Hydroxyacyl-[acyl-carrier protein]. (3R)-3-Hydroxyacyl-[acyl-carrier protein] + NADP+ <=> 3-Oxoacyl-[acyl-carrier protein] + NADPH + H+ (R02767, EC 1.1.1.100). Catalysed by 3-oxoacyl-[acyl-carrier protein] reductase: SFBM_0221, fabG.
* (3R)-3-Hydroxyacyl-[acyl-carrier protein] <=> trans-2,3-Dehydroacyl-[acyl-carrier protein]. (3R)-3-Hydroxyacyl-[acyl-carrier protein] <=> trans-2,3-Dehydroacyl-[acyl-carrier protein] + H2O (R10208, EC 4.2.1.59). Catalysed by 3-hydroxyacyl-[acyl-carrier-protein] dehydratase: fabZ.
* UDP-N-acetylmuramoyl-L-alanine <=> UDP-N-acetylmuramoyl-L-alanyl-D-glutamate. ATP + UDP-N-acetylmuramoyl-L-alanine + D-Glutamate <=> ADP + Orthophosphate + UDP-N-acetylmuramoyl-L-alanyl-D-glutamate (R02783, EC 6.3.2.9). Catalysed by UDP-N-acetylmuramoylalanine--D-glutamate ligase: SFBM_1428.
* UDP-N-acetylmuramoyl-L-alanyl-gamma-D-glutamyl-L-lysine <=> UDPMurNAc(oyl-L-Ala-D-gamma-Glu-L-Lys-D-Ala-D-Ala). ATP + UDP-N-acetylmuramoyl-L-alanyl-gamma-D-glutamyl-L-lysine + D-Alanyl-D-alanine <=> ADP + Orthophosphate + UDPMurNAc(oyl-L-Ala-D-gamma-Glu-L-Lys-D-Ala-D-Ala) (R04573, EC 6.3.2.10). Catalysed by UDP-N-acetylmuramoyl-tripeptide--D-alanyl-D-alanine ligase: SFBM_0898.
* UDPMurNAc(oyl-L-Ala-D-gamma-Glu-L-Lys-D-Ala-D-Ala) <=> MurAc(oyl-L-Ala-D-gamma-Glu-L-Lys-D-Ala-D-Ala)-diphospho-undecaprenol. UDPMurNAc(oyl-L-Ala-D-gamma-Glu-L-Lys-D-Ala-D-Ala) + di-trans,poly-cis-Undecaprenyl phosphate <=> UMP + MurAc(oyl-L-Ala-D-gamma-Glu-L-Lys-D-Ala-D-Ala)-diphospho-undecaprenol (R05629, EC 2.7.8.13). Catalysed by phospho-N-acetylmuramoyl-pentapeptide-transferase: SFBM_0897.
* MurAc(oyl-L-Ala-D-gamma-Glu-L-Lys-D-Ala-D-Ala)-diphospho-undecaprenol <=> Undecaprenyl-diphospho-N-acetylmuramoyl-(N-acetylglucosamine)-L-alanyl-gamma-D-glutamyl-L-lysyl-D-alanyl-D-alanine. MurAc(oyl-L-Ala-D-gamma-Glu-L-Lys-D-Ala-D-Ala)-diphospho-undecaprenol + UDP-N-acetyl-alpha-D-glucosamine <=> Undecaprenyl-diphospho-N-acetylmuramoyl-(N-acetylglucosamine)-L-alanyl-gamma-D-glutamyl-L-lysyl-D-alanyl-D-alanine + UDP (R05662, EC 2.4.1.227). Catalysed by UDP-N-acetylglucosamine--N-acetylmuramyl-(pentapeptide) pyrophosphoryl-undecaprenol N-acetylglucosamine transferase: murG.
* Undecaprenyl-diphospho-N-acetylmuramoyl-(N-acetylglucosamine)-L-alanyl-gamma-D-glutamyl-L-lysyl-D-alanyl-D-alanine <=> Undecaprenyl-diphospho-N-acetylmuramoyl-(N-acetylglucosamine)-L-alanyl-D-isoglutaminyl-L-lysyl-D-alanyl-D-alanine. ATP + Undecaprenyl-diphospho-N-acetylmuramoyl-(N-acetylglucosamine)-L-alanyl-gamma-D-glutamyl-L-lysyl-D-alanyl-D-alanine + Ammonia <=> ADP + Orthophosphate + Undecaprenyl-diphospho-N-acetylmuramoyl-(N-acetylglucosamine)-L-alanyl-D-isoglutaminyl-L-lysyl-D-alanyl-D-alanine (R05030, EC 6.3.5.13). Catalysed by lipid II isoglutaminyl synthase (glutamine-hydrolysing): SFBM_1239; lipid II isoglutaminyl synthase (glutamine-hydrolysing): SFBM_1238.
* XTP <=> Xanthosine 5'-phosphate. XTP + H2O <=> Xanthosine 5'-phosphate + Diphosphate (R02720, EC 3.6.1.66). Catalysed by XTP/dITP diphosphohydrolase: SFBM_0394.
* Pantetheine <=> Pantetheine 4'-phosphate. ATP + Pantetheine <=> ADP + Pantetheine 4'-phosphate (R02971, EC 2.7.1.33). Catalysed by type II pantothenate kinase: SFBM_0407.
* UDP-N-acetylmuramoyl-L-alanine <=> UDP-N-acetylmuramate. ATP + UDP-N-acetylmuramate + L-Alanine <=> ADP + Orthophosphate + UDP-N-acetylmuramoyl-L-alanine (R03193, EC 6.3.2.8). Catalysed by UDP-N-acetylmuramate--alanine ligase: SFBM_1457.
* 4-Trimethylammoniobutanal <=> 4-Trimethylammoniobutanoate. 4-Trimethylammoniobutanal + NAD+ + H2O <=> 4-Trimethylammoniobutanoate + NADH + H+ (R03283, EC 1.2.1.3). Catalysed by aldehyde dehydrogenase (NAD+): SFBM_0225.
* 2',3'-Cyclic AMP <=> 3'-AMP. 2',3'-Cyclic AMP + H2O <=> 3'-AMP (R03537, EC 3.1.4.16). Catalysed by 2',3'-cyclic-nucleotide 2'-phosphodiesterase / 3'-nucleotidase: SFBM_0647.
* 3'-AMP <=> Adenosine. 3'-AMP + H2O <=> Adenosine + Orthophosphate (R01562, EC 3.1.3.6). Catalysed by 2',3'-cyclic-nucleotide 2'-phosphodiesterase / 3'-nucleotidase: SFBM_0647.
* 2',3'-Cyclic UMP <=> 3'-UMP. 2',3'-Cyclic UMP + H2O <=> 3'-UMP (R03538, EC 3.1.4.16). Catalysed by 2',3'-cyclic-nucleotide 2'-phosphodiesterase / 3'-nucleotidase: SFBM_0647.
* 3'-UMP <=> Uridine. 3'-UMP + H2O <=> Uridine + Orthophosphate (R01877, EC 3.1.3.6). Catalysed by 2',3'-cyclic-nucleotide 2'-phosphodiesterase / 3'-nucleotidase: SFBM_0647.
* D-Allose 6-phosphate <=> D-Allulose 6-phosphate (R09030, EC 5.3.1.6). Catalysed by ribose 5-phosphate isomerase B: SFBM_0593.
* L-Selenocysteine <=> L-Alanine + Hydrogen selenide. L-Selenocysteine + Reduced acceptor <=> Hydrogen selenide + L-Alanine + Acceptor (R03599, EC 4.4.1.16). Catalysed by cysteine desulfurase / selenocysteine lyase: SFBM_1190.
* Hydrogen selenide <=> Selenophosphoric acid. ATP + Hydrogen selenide + H2O <=> AMP + Selenophosphoric acid + Orthophosphate (R03595, EC 2.7.9.3). Catalysed by selenide, water dikinase: SFBM_0431.
* Selenophosphoric acid <=> L-Selenocysteinyl-tRNA(Sec). L-Seryl-tRNA(Sec) + Selenophosphoric acid <=> L-Selenocysteinyl-tRNA(Sec) + Orthophosphate (R08219, EC 2.9.1.1). Catalysed by L-seryl-tRNA(Ser) seleniumtransferase: SFBM_0432.
* Glutaminyl-tRNA <=> L-Glutamine. ATP + L-Glutamine + tRNA(Gln) <=> AMP + Diphosphate + Glutaminyl-tRNA (R03652, EC 6.1.1.18). Catalysed by glutaminyl-tRNA synthetase: glnS (SFBM_0236).
* 2',3'-Cyclic CMP <=> 3'-CMP. 2',3'-Cyclic CMP + H2O <=> 3'-CMP (R03929, EC 3.1.4.16). Catalysed by 2',3'-cyclic-nucleotide 2'-phosphodiesterase / 3'-nucleotidase: SFBM_0647.
* 3'-CMP <=> Cytidine. 3'-CMP + H2O <=> Cytidine + Orthophosphate (R02370, EC 3.1.3.6). Catalysed by 2',3'-cyclic-nucleotide 2'-phosphodiesterase / 3'-nucleotidase: SFBM_0647.
* O-1-Alk-1-enyl-2-acyl-sn-glycero-3-phosphoethanolamine <=> 1-Alkenyl-2-acylglycerol. O-1-Alk-1-enyl-2-acyl-sn-glycero-3-phosphoethanolamine + H2O <=> 1-Alkenyl-2-acylglycerol + Ethanolamine phosphate (R07381, EC 3.1.4.3). Catalysed by phospholipase C: SFBM_0315.
* 5-Hydroxyindoleacetaldehyde <=> 5-Hydroxyindoleacetate. 5-Hydroxyindoleacetaldehyde + NAD+ + H2O <=> 5-Hydroxyindoleacetate + H+ + NADH (R04903, EC 1.2.1.3). Catalysed by aldehyde dehydrogenase (NAD+): SFBM_0225.
* L-Selenocystathionine <=> Selenohomocysteine. L-Selenocystathionine + H2O <=> Selenohomocysteine + Ammonia + Pyruvate (R04941, EC 4.4.1.13). Catalysed by cysteine-S-conjugate beta-lyase: SFBM_1031.
* L-Selenomethionine <=> Selenomethionyl-tRNA(Met). ATP + L-Selenomethionine + tRNA(Met) <=> AMP + Diphosphate + Selenomethionyl-tRNA(Met) (R04773, EC 6.1.1.10). Catalysed by methionyl-tRNA synthetase: metG (SFBM_1483).
* 2',3'-Cyclic GMP <=> Guanosine 3'-phosphate. 2',3'-Cyclic GMP + H2O <=> Guanosine 3'-phosphate (R05135, EC 3.1.4.16). Catalysed by 2',3'-cyclic-nucleotide 2'-phosphodiesterase / 3'-nucleotidase: SFBM_0647.
* Guanosine 3'-phosphate <=> Guanosine. Guanosine 3'-phosphate + H2O <=> Guanosine + Orthophosphate (R02148, EC 3.1.3.6). Catalysed by 2',3'-cyclic-nucleotide 2'-phosphodiesterase / 3'-nucleotidase: SFBM_0647.
* trans-3-Chloroacrylic acid <=> trans-3-Chloroallyl aldehyde. trans-3-Chloroallyl aldehyde + H2O <=> trans-3-Chloroacrylic acid + 2 H+ (R05237, EC 1.2.1.3). Catalysed by aldehyde dehydrogenase (NAD+): SFBM_0225.
* trans-3-Chloroallyl aldehyde <=> trans-3-Chloro-2-propene-1-ol. trans-3-Chloro-2-propene-1-ol + NAD+ <=> trans-3-Chloroallyl aldehyde + NADH + H+ (R05233, EC 1.1.1.1). Catalysed by acetaldehyde dehydrogenase / alcohol dehydrogenase: SFBM_1344.
* cis-3-Chloroacrylic acid <=> cis-3-Chloroallyl aldehyde. cis-3-Chloroallyl aldehyde + H2O <=> cis-3-Chloroacrylic acid + 2 H+ (R05238, EC 1.2.1.3). Catalysed by aldehyde dehydrogenase (NAD+): SFBM_0225.
* cis-3-Chloroallyl aldehyde <=> cis-3-Chloro-2-propene-1-ol. cis-3-Chloro-2-propene-1-ol + NAD+ <=> cis-3-Chloroallyl aldehyde + NADH + H+ (R05234, EC 1.1.1.1). Catalysed by acetaldehyde dehydrogenase / alcohol dehydrogenase: SFBM_1344.
* Chloroacetic acid <=> Chloroacetaldehyde. Chloroacetaldehyde + NAD+ + H2O <=> Chloroacetic acid + NADH + H+ (R05286, EC 1.2.1.3). Catalysed by aldehyde dehydrogenase (NAD+): SFBM_0225.
* (S)-2-Aminobutanoate <=> 2-Oxobutanoate. (S)-2-Aminobutanoate + 2-Oxoglutarate <=> 2-Oxobutanoate + L-Glutamate (R10991, EC 2.6.1.42). Catalysed by branched-chain amino acid aminotransferase: SFBM_0545, SFBM_0563.
* Acyl-[acyl-carrier protein] <=> Acyl phosphate. Acyl-[acyl-carrier protein] + Orthophosphate <=> Acyl phosphate + Acyl-carrier protein (R12240, EC 2.3.1.274). Catalysed by phosphate acyltransferase: SFBM_0629.
* Acyl-[acyl-carrier protein] + Malonyl-[acyl-carrier protein] <=> 3-Oxoacyl-[acyl-carrier protein] + CO2 + Acyl-carrier protein (R02768, EC 2.3.1.179). Catalysed by 3-oxoacyl-[acyl-carrier-protein] synthase II: SFBM_0850.

Other genes on the map
* SFBM_0316: V-type sodium ATP synthase subunit G [K02107]
* SFBM_0322: V-type ATP synthase subunit A [K02117; EC 7.1.2.2, 7.2.2.1]
* SFBM_0323: V-type ATP synthase subunit B [K02118]
* SFBM_0320: V-type ATP synthase subunit C [K02119]
* SFBM_0324: V-type ATP synthase subunit D [K02120]
* SFBM_0319: V-type ATP synthase subunit E [K02121]
* SFBM_0321: V-type ATP synthase subunit F [K02122]
* SFBM_0317: V-type ATP synthase subunit I [K02123]
* SFBM_0318: V-type ATP synthase subunit K [K02124]
* SFBM_0227: glucosamine-6-phosphate isomerase [K02564; EC 3.5.99.6]
* SFBM_0517: penicillin-binding protein, 1A family [K04478; EC 2.4.99.28]
* SFBM_0074: peptidoglycan glycosyltransferase [K05364]
* mrcB (SFBM_0876): membrane carboxypeptidase MrcB [K05366; EC 2.4.99.28, 3.4.16.4]
* SFBM_0416: penicillin-binding protein [K05515; EC 3.4.16.4]
* SFBM_0586: D-alanyl-D-alanine carboxypeptidase [K07258; EC 3.4.16.4]
* SFBM_1124: D-alanyl-D-alanine carboxypeptidase [K07258; EC 3.4.16.4]
* SFBM_0900: stage V sporulation protein D [K08384]

This pathway is Metabolic pathways - Candidatus Arthromitus sp. SFB-mouse-Japan.
KEGG pathway asf01100

Modules complete in this genome
* Shikimate pathway, phosphoenolpyruvate + erythrose-4P => chorismate (M00022)
* Glycolysis, core module involving three-carbon compounds (M00002)
* PRPP biosynthesis, ribose-5P => PRPP (M00005)
* Glycolysis (Embden-Meyerhof pathway), glucose => pyruvate (M00001)
* UDP-Glc biosynthesis, Glc => UDP-Glc (M00549)
* V/A-type ATPase, prokaryotes (M00159)
* Phosphate acetyltransferase-acetate kinase pathway, acetyl-CoA => acetate (M00579)
* Fatty acid biosynthesis, initiation (M00082)
* Fatty acid biosynthesis, elongation (M00083)
* Pyruvate oxidation, pyruvate => acetyl-CoA (M00307)
* UDP-GlcNAc biosynthesis, prokaryotes, Fru-6P => UDP-GlcNAc (M00909)
* Pyridoxal phosphate biosynthesis, R5P + glyceraldehyde-3P + glutamine => pyridoxal-P (M00916)
* UDP-MurNAc biosynthesis, Fru-6P => UDP-MurNAc (M00995)
